Cardiolipin Biosynthesis CL(13:0/i-18:0/19:0/25:0) (SMP0272832)

Organism: Mus musculus
Category: Metabolite Pathway / Metabolic

Description
Cardiolipin (CL) is an important component of the inner mitochondrial membrane where it constitutes about 20% of the total lipid composition. It is essential for the optimal function of numerous enzymes that are involved in mitochondrial energy metabolism (Wikipedia). Cardiolipin biosynthesis occurs mainly in the mitochondria, but there also exists an alternative synthesis route for CDP-diacylglycerol that takes place in the endoplasmic reticulum. This second route may supplement this pathway. All membrane-localized enzymes are coloured dark green in the image. First, dihydroxyacetone phosphate (or glycerone phosphate) from glycolysis is used by the cytosolic enzyme glycerol-3-phosphate dehydrogenase [NAD(+)] to synthesize sn-glycerol 3-phosphate. Second, the mitochondrial outer membrane enzyme glycerol-3-phosphate acyltransferase esterifies an acyl-group to the sn-1 position of sn-glycerol 3-phosphate to form 1-acyl-sn-glycerol 3-phosphate (lysophosphatidic acid or LPA). Third, the enzyme 1-acyl-sn-glycerol-3-phosphate acyltransferase converts LPA into phosphatidic acid (PA or 1,2-diacyl-sn-glycerol 3-phosphate) by esterifying an acyl-group to the sn-2 position of the glycerol backbone. PA is then transferred to the inner mitochondrial membrane to continue cardiolipin synthesis. Fourth, magnesium-dependent phosphatidate cytidylyltransferase catalyzes the conversion of PA into CDP-diacylglycerol. Fifth, CDP-diacylglycerol--glycerol-3-phosphate 3-phosphatidyltransferase synthesizes phosphatidylglycerophosphate (PGP). Sixth, phosphatidylglycerophosphatase and protein-tyrosine phosphatase dephosphorylates PGP to form phosphatidylglycerol (PG). Last, cardiolipin synthase catalyzes the synthesis of cardiolipin by transferring a phosphatidyl group from a second CDP-diacylglycerol to PG. It requires a divalent metal cation cofactor.

References
PMID 3027100, PMID 3755721, PMID 3015943, PMID 1721057, PMID 16682971, PMID 16141072